One subsystem of S1SBMLmodel (MolecularBioinformatics/NAD-GSMM), a genome-scale metabolic model of Homo sapiens: 10 reactions.

- ⇌ H + (S)-Lactate in the unknownCompartment1. L LACt2r L-lactate reversible transport via proton symport, no gene assigned.
- → (R)-3-Hydroxybutanoate + H in the unknownCompartment1. BHBt (R)-3-Hydroxybutanoate transport via H+ symport, no gene assigned.
- → Acetoacetate + H in the unknownCompartment1. ACACt2 acetoacetate transport via proton symport, no gene assigned.
Boundary reactions, unknownCompartment1, leaves the system: Biomass.
Boundary reactions, unknownCompartment1, enters the system: Oxygen.
Boundary reactions, unknownCompartment1, both ways: CO2; HCO3-; D-Glucose; Hexadecanoic acid.
Boundary reactions, unknownCompartment2, leaves the system: Hexadecanoic acid.

Subsystem: Boundary conditions - core